S1SBMLmodel (stellaprins/Human1_RPE-PR): Glycine cleavage system (GCS)
Organism: Homo sapiens
3 reactions and 3 genes.

1. GCCam Glycine + Lipoylprotein --> S-Aminomethyldihydrolipoylprotein + CO2, EC 1.4.4.2
   Glycine + H + Lipoylprotein ⇌ S-Aminomethyldihydrolipoylprotein + CO2  (mitochondrion)
   Genes: GLDC
   Note: Model Reaction Number: 255
Description: Glycine + Lipoylprotein --> S-Aminomethyldihydrolipoylprotein + CO2
Recon2 id: GCCam
Recon2 formula: h[m] + gly[m] + lpro[m] --> co2[m] + alpro[m]
KEGG id: R03425
GENE_LIST: GLDC
HGNC:4313
Gene name: glycine dehydrogenase (decarboxylating)
MitoCarta: TRUE
MitoCarta score: 20.0566
HPA mRNA level in heart tissue: Not detected
HPA protein level in heart tissue: Not detected

2. GCCbim S-Aminomethyldihydrolipoylprotein + Tetrahydrofolate --> Dihydrolipoylprotein + 5,10-Methylenetetrahydrofolate + Ammonia, EC 2.1.2.10
   S-Aminomethyldihydrolipoylprotein + Tetrahydrofolate ⇌ Dihydrolipoylprotein + 5,10-Methylenetetrahydrofolate + Ammonia  (mitochondrion)
   Genes: AMT
   Note: Model Reaction Number: 256
Description: S-Aminomethyldihydrolipoylprotein + Tetrahydrofolate --> Dihydrolipoylprotein + 5,10-Methylenetetrahydrofolate + Ammonia
Recon2 id: GCCbim
Recon2 formula: thf[m] + alpro[m] -> nh4[m] + mlthf[m] + dhlpro[m]
KEGG id: R04125
GENE_LIST: AMT
HGNC:473
Gene name: aminomethyltransferase
MitoCarta: TRUE
MitoCarta score: 13.9633
HPA mRNA level in heart tissue: Low
HPA protein level in heart tissue: High

3. GCCcm Dihydrolipoylprotein + NAD+ --> Lipoylprotein + NADH + H+, EC 1.8.1.4
   Dihydrolipoylprotein + NAD ⇌ H + Lipoylprotein + NADH  (mitochondrion)
   Genes: DLD
   Note: Model Reaction Number: 257
Description: Dihydrolipoylprotein + NAD+ --> Lipoylprotein + NADH + H+
Recon2 id: GCCcm
Recon2 formula: nad[m] + dhlpro[m] --> h[m] + nadh[m] + lpro[m]
KEGG id: R03815
GENE_LIST: DLD
HGNC:2898
Gene name: dihydrolipoamide dehydrogenase
MitoCarta: TRUE
MitoCarta score: 31.2307
HPA mRNA level in heart tissue: High
HPA protein level in heart tissue: High